One subsystem of AGORA2 Staphylococcus aureus M0367, a genome-scale metabolic model of Staphylococcus aureus M0367, version 2.01: 10 reactions and 4 genes.

1. DCMP Deaminase, EC 3.5.4.12
   dCMP + H2O + H+ ⇌ dUMP + Ammonium  (cytosol)
   Genes: UI1_RS16210
   Rhea 22927; KEGG R01663; MetaNetX MNXR97185

2. 5-Nucleotidase (dUMP), EC 3.1.3.5, 3.1.3.89
   dUMP + H2O → Deoxyuridine + phosphate  (cytosol)
   Genes: UI1_RS08415
   Rhea 29358; KEGG R02102; MetaNetX MNXR102028

3. 5-Nucleotidase (UMP), EC 3.1.3.5
   H2O + UMP → phosphate + Uridine  (cytosol)
   Genes: UI1_RS08415
   Rhea 29362; KEGG R00963; MetaNetX MNXR102032

4. Pyrimidine-Nucleoside Phosphorylase (Uracil), EC 2.4.2.2, 2.4.2.3
   phosphate + Uridine ⇌ alpha-D-Ribose 1-phosphate + uracil  (cytosol)
   Genes: UI1_RS05470
   Rhea 24391; KEGG R01876; MetaNetX MNXR103377

5. pyrimidine nucleoside phosphorylase cytosine, EC 2.4.2.2
   cytosine + alpha-D-Ribose 1-phosphate ⇌ Cytidine + phosphate  (cytosol)
   Genes: UI1_RS05470
   MetaNetX MNXR4547

6. Cytidine Deaminase, EC 3.5.4.5
   Cytidine + H2O + H+ → Ammonium + Uridine  (cytosol)
   Genes: UI1_RS16110
   Rhea 16072; KEGG R01878; MetaNetX MNXR97039

7. 5-Nucleotidase (dCMP), EC 3.1.3.5, 3.1.3.89
   dCMP + H2O → Deoxycytidine + phosphate  (cytosol)
   Genes: UI1_RS08415
   Rhea 29366; KEGG R01664; MetaNetX MNXR102033

8. Deoxycytidine Deaminase, EC 3.5.4.5
   Deoxycytidine + H2O + H+ → Deoxyuridine + Ammonium  (cytosol)
   Genes: UI1_RS16110
   Rhea 13436; KEGG R02485; MetaNetX MNXR97207

9. 5-Nucleotidase (CMP), EC 3.1.3.5, 3.1.3.91
   CMP + H2O → Cytidine + phosphate  (cytosol)
   Genes: UI1_RS08415
   Rhea 29370; KEGG R00511; MetaNetX MNXR102034

10. 5-Nucleotidase (dTMP), EC 3.1.3.35, 3.1.3.5, 3.1.3.89
   dTMP + H2O → phosphate + Thymidine  (cytosol)
   Genes: UI1_RS08415
   Rhea 11083; KEGG R01569; MetaNetX MNXR102035

Subsystem: Pyrimidine catabolism